# Metabolic pathways - Methanosarcina thermophila TM-1 (part 3 of 5)
KEGG pathway mthr01100
Organism: Methanosarcina thermophila TM-1 (Prokaryotes > Archaea > Methanobacteriota > Methanosarcina)
The steps and any description are KEGG's general ones. This genome's genes are matched to them by orthology.

Reductive citrate cycle (Arnon-Buchanan cycle) (module M00173, partly present):
5. (S)-Malate <=> Fumarate. (S)-Malate <=> Fumarate + H2O (R01082, EC 4.2.1.2). Catalysed by fumarate hydratase subunit alpha: MSTHT_0552; fumarate hydratase subunit beta: MSTHT_0553; fumarate hydratase, class II: MSTHT_0864.
6. Fumarate <=> Succinate. Quinone + Succinate <=> Hydroquinone + Fumarate (R02164, EC 1.3.5.1). Catalysed by succinate dehydrogenase flavoprotein subunit: MSTHT_0862; succinate dehydrogenase iron-sulfur subunit: MSTHT_0863.
7. Succinate <=> Succinyl-CoA. Reaction R00405. No gene is listed for this step.
8. Succinyl-CoA <=> 2-Oxoglutarate. 2 Reduced ferredoxin + Succinyl-CoA + CO2 + 2 H+ <=> 2 Oxidized ferredoxin + 2-Oxoglutarate + CoA (R01197, EC 1.2.7.11, 1.2.7.3). Catalysed by 2-oxoglutarate/2-oxoacid ferredoxin oxidoreductase subunit alpha: MSTHT_2526; 2-oxoglutarate/2-oxoacid ferredoxin oxidoreductase subunit beta: MSTHT_2525.
9. 2-Oxoglutarate <=> Isocitrate. Reaction R00267. No gene is listed for this step.
10. Isocitrate <=> cis-Aconitate. Reaction R01900 (MSTHT_2037), as in step 2 of module M00010.
11. cis-Aconitate <=> Citrate. Reaction R01325 (MSTHT_2037), as in step 2 of module M00010.
12. Citrate <=> (3S)-Citryl-CoA. Reaction R01322. No gene is listed for this step.
13. (3S)-Citryl-CoA <=> Oxaloacetate + Acetyl-CoA. Reaction R00354. No gene is listed for this step.

Histidine biosynthesis, PRPP => histidine (module M00026, partly present):
1. 5-Phospho-alpha-D-ribose 1-diphosphate <=> 1-(5-Phospho-D-ribosyl)-ATP. 1-(5-Phospho-D-ribosyl)-ATP + Diphosphate <=> ATP + 5-Phospho-alpha-D-ribose 1-diphosphate (R01071, EC 2.4.2.17). Catalysed by ATP phosphoribosyltransferase: MSTHT_1996.
2. 1-(5-Phospho-D-ribosyl)-ATP <=> Phosphoribosyl-AMP. 1-(5-Phospho-D-ribosyl)-ATP + H2O <=> Phosphoribosyl-AMP + Diphosphate (R04035, EC 3.6.1.31). Catalysed by phosphoribosyl-ATP pyrophosphohydrolase: MSTHT_0833.
3. Phosphoribosyl-AMP <=> 5-(5-Phospho-D-ribosylaminoformimino)-1-(5-phosphoribosyl)-imidazole-4-carboxamide. Phosphoribosyl-AMP + H2O <=> 5-(5-Phospho-D-ribosylaminoformimino)-1-(5-phosphoribosyl)-imidazole-4-carboxamide (R04037, EC 3.5.4.19). Catalysed by phosphoribosyl-AMP cyclohydrolase: MSTHT_1231.
4. 5-(5-Phospho-D-ribosylaminoformimino)-1-(5-phosphoribosyl)-imidazole-4-carboxamide <=> N-(5'-Phospho-D-1'-ribulosylformimino)-5-amino-1-(5''-phospho-D-ribosyl)-4-imidazolecarboxamide (R04640, EC 5.3.1.16). Catalysed by phosphoribosylformimino-5-aminoimidazole carboxamide ribotide isomerase: MSTHT_1718, MSTHT_1997.
5. N-(5'-Phospho-D-1'-ribulosylformimino)-5-amino-1-(5''-phospho-D-ribosyl)-4-imidazolecarboxamide <=> D-erythro-1-(Imidazol-4-yl)glycerol 3-phosphate. N-(5'-Phospho-D-1'-ribulosylformimino)-5-amino-1-(5''-phospho-D-ribosyl)-4-imidazolecarboxamide + L-Glutamine <=> D-erythro-1-(Imidazol-4-yl)glycerol 3-phosphate + 1-(5'-Phosphoribosyl)-5-amino-4-imidazolecarboxamide + L-Glutamate (R04558, EC 4.3.2.10). Catalysed by imidazole glycerol-phosphate synthase subunit HisF: MSTHT_2076; imidazole glycerol-phosphate synthase subunit HisH: MSTHT_1226.
6. D-erythro-1-(Imidazol-4-yl)glycerol 3-phosphate <=> 3-(Imidazol-4-yl)-2-oxopropyl phosphate. D-erythro-1-(Imidazol-4-yl)glycerol 3-phosphate <=> 3-(Imidazol-4-yl)-2-oxopropyl phosphate + H2O (R03457, EC 4.2.1.19). Catalysed by imidazoleglycerol-phosphate dehydratase: MSTHT_1998.
7. 3-(Imidazol-4-yl)-2-oxopropyl phosphate <=> L-Histidinol phosphate. L-Histidinol phosphate + 2-Oxoglutarate <=> 3-(Imidazol-4-yl)-2-oxopropyl phosphate + L-Glutamate (R03243, EC 2.6.1.9). Catalysed by histidinol-phosphate aminotransferase: MSTHT_1902.
8. L-Histidinol phosphate <=> L-Histidinol. Reaction R03013. No gene is listed for this step.
9. L-Histidinol <=> L-Histidinal. L-Histidinol + NAD+ <=> L-Histidinal + NADH + H+ (R03012, EC 1.1.1.23). Catalysed by histidinol dehydrogenase: MSTHT_1094.
10. L-Histidinal <=> L-Histidine. L-Histidinal + H2O + NAD+ <=> L-Histidine + NADH + H+ (R01163, EC 1.1.1.23). Catalysed by histidinol dehydrogenase: MSTHT_1094.

Deoxyribonucleotide biosynthesis, ADP/GDP/CDP/UDP => dATP/dGTP/dCTP/dUTP (module M00053, partly present):
1. ADP <=> dADP. dADP + Thioredoxin disulfide + H2O <=> Thioredoxin + ADP (R02017, EC 1.17.4.1). Catalysed by ribonucleoside-diphosphate reductase alpha chain: MSTHT_0516.
2. dADP <=> dATP. ATP + dADP <=> ADP + dATP (R01137, EC 2.7.4.6). Catalysed by nucleoside-diphosphate kinase: MSTHT_0877.
3. New starting compound: GDP <=> dGDP. dGDP + Thioredoxin disulfide + H2O <=> GDP + Thioredoxin (R02019, EC 1.17.4.1). Catalysed by ribonucleoside-diphosphate reductase alpha chain: MSTHT_0516.
4. dGDP <=> dGTP. ATP + dGDP <=> ADP + dGTP (R01857, EC 2.7.4.6). Catalysed by nucleoside-diphosphate kinase: MSTHT_0877.
5. New starting compound: CDP <=> dCDP. dCDP + Thioredoxin disulfide + H2O <=> Thioredoxin + CDP (R02024, EC 1.17.4.1). Catalysed by ribonucleoside-diphosphate reductase alpha chain: MSTHT_0516.
6. dCDP <=> dCTP. ATP + dCDP <=> ADP + dCTP (R02326, EC 2.7.4.6). Catalysed by nucleoside-diphosphate kinase: MSTHT_0877.
7. New starting compound: UDP <=> dUDP. dUDP + Thioredoxin disulfide + H2O <=> Thioredoxin + UDP (R02018, EC 1.17.4.1). Catalysed by ribonucleoside-diphosphate reductase alpha chain: MSTHT_0516.
8. dUDP <=> dUTP. ATP + dUDP <=> ADP + dUTP (R02331, EC 2.7.4.6). Catalysed by nucleoside-diphosphate kinase: MSTHT_0877.

Reductive pentose phosphate cycle (Calvin cycle) (module M00165, partly present):
1. CO2 + D-Ribulose 1,5-bisphosphate <=> 3-Phospho-D-glycerate. D-Ribulose 1,5-bisphosphate + CO2 + H2O <=> 2 3-Phospho-D-glycerate (R00024, EC 4.1.1.39). Catalysed by ribulose-bisphosphate carboxylase large chain: MSTHT_1635.
2. 3-Phospho-D-glycerate <=> 3-Phospho-D-glyceroyl phosphate. Reaction R01512 (MSTHT_1044), as in step 7 of module M00001.
3. 3-Phospho-D-glyceroyl phosphate <=> D-Glyceraldehyde 3-phosphate. Reaction R01061 (MSTHT_0429), as in step 6 of module M00001. Alternatively: Reaction R01063 (MSTHT_0429), as in step 6 of module M00001.
4. D-Glyceraldehyde 3-phosphate <=> Glycerone phosphate. Reaction R01015 (MSTHT_1786), as in step 5 of module M00001.
5. D-Glyceraldehyde 3-phosphate + Glycerone phosphate <=> D-Fructose 1,6-bisphosphate. Reaction R01068 (MSTHT_2315, MSTHT_1780, MSTHT_2145), as in step 4 of module M00001.
6. D-Fructose 1,6-bisphosphate <=> D-Fructose 6-phosphate. D-Fructose 1,6-bisphosphate + H2O <=> D-Fructose 6-phosphate + Orthophosphate (R00762, EC 3.1.3.11). Catalysed by fructose-1,6-bisphosphatase II: MSTHT_1109.
7. D-Fructose 6-phosphate + D-Glyceraldehyde 3-phosphate <=> D-Erythrose 4-phosphate + D-Xylulose 5-phosphate. Reaction R01067. No gene is listed for this step.
8. D-Erythrose 4-phosphate + Glycerone phosphate <=> Sedoheptulose 1,7-bisphosphate. Reaction R01829. No gene is listed for this step.
9. From the product of step 7: D-Erythrose 4-phosphate + D-Fructose 6-phosphate <=> Sedoheptulose 7-phosphate + D-Glyceraldehyde 3-phosphate. Reaction R08575. No gene is listed for this step.
10. From the product of step 8: Sedoheptulose 1,7-bisphosphate <=> Sedoheptulose 7-phosphate. Reaction R01845. No gene is listed for this step.
11. Sedoheptulose 7-phosphate + D-Glyceraldehyde 3-phosphate <=> D-Ribose 5-phosphate + D-Xylulose 5-phosphate. Reaction R01641. No gene is listed for this step.
12. D-Ribose 5-phosphate <=> D-Ribulose 5-phosphate. Reaction R01056 (MSTHT_0767), as in step 3 of module M00580.
13. From the product of step 11: D-Xylulose 5-phosphate <=> D-Ribulose 5-phosphate. Reaction R01529. No gene is listed for this step.
14. D-Ribulose 5-phosphate <=> D-Ribulose 1,5-bisphosphate. Reaction R01523. No gene is listed for this step.

Lysine biosynthesis, DAP aminotransferase pathway, aspartate => lysine (module M00527, partly present):
1. L-Aspartate <=> 4-Phospho-L-aspartate. ATP + L-Aspartate <=> ADP + 4-Phospho-L-aspartate (R00480, EC 2.7.2.4). Catalysed by aspartate kinase: MSTHT_1912.
2. 4-Phospho-L-aspartate <=> L-Aspartate 4-semialdehyde. L-Aspartate 4-semialdehyde + Orthophosphate + NADP+ <=> 4-Phospho-L-aspartate + NADPH + H+ (R02291, EC 1.2.1.11). Catalysed by aspartate-semialdehyde dehydrogenase: MSTHT_2150.
3. L-Aspartate 4-semialdehyde <=> (2S,4S)-4-Hydroxy-2,3,4,5-tetrahydrodipicolinate. L-Aspartate 4-semialdehyde + Pyruvate <=> (2S,4S)-4-Hydroxy-2,3,4,5-tetrahydrodipicolinate + H2O (R10147, EC 4.3.3.7). Catalysed by 4-hydroxy-tetrahydrodipicolinate synthase: MSTHT_1670.
4. (2S,4S)-4-Hydroxy-2,3,4,5-tetrahydrodipicolinate <=> 2,3,4,5-Tetrahydrodipicolinate. 2,3,4,5-Tetrahydrodipicolinate + NAD+ + H2O <=> (2S,4S)-4-Hydroxy-2,3,4,5-tetrahydrodipicolinate + NADH + H+ (R04198, EC 1.17.1.8). Catalysed by 4-hydroxy-tetrahydrodipicolinate reductase: MSTHT_1669. Alternatively: 2,3,4,5-Tetrahydrodipicolinate + NADP+ + H2O <=> (2S,4S)-4-Hydroxy-2,3,4,5-tetrahydrodipicolinate + NADPH + H+ (R04199, EC 1.17.1.8). Catalysed by 4-hydroxy-tetrahydrodipicolinate reductase: MSTHT_1669.
5. 2,3,4,5-Tetrahydrodipicolinate <=> LL-2,6-Diaminoheptanedioate. LL-2,6-Diaminoheptanedioate + 2-Oxoglutarate <=> 2,3,4,5-Tetrahydrodipicolinate + L-Glutamate + H2O (R07613, EC 2.6.1.83). Catalysed by LL-diaminopimelate aminotransferase: MSTHT_0563.
6. LL-2,6-Diaminoheptanedioate <=> meso-2,6-Diaminoheptanedioate. Reaction R02735. No gene is listed for this step.
7. meso-2,6-Diaminoheptanedioate <=> L-Lysine. meso-2,6-Diaminoheptanedioate <=> L-Lysine + CO2 (R00451, EC 4.1.1.20). Catalysed by diaminopimelate decarboxylase: MSTHT_1393.

Heme biosynthesis, plants and bacteria, glutamate => heme (module M00121, partly present):
1. L-Glutamate <=> L-Glutamyl-tRNA(Glu). tRNA(Glu) + L-Glutamate + ATP <=> L-Glutamyl-tRNA(Glu) + Diphosphate + AMP (R05578, EC 6.1.1.17). Catalysed by glutamyl-tRNA synthetase: MSTHT_2099.
2. L-Glutamyl-tRNA(Glu) <=> (S)-4-Amino-5-oxopentanoate. L-Glutamyl-tRNA(Glu) + NADPH + H+ <=> (S)-4-Amino-5-oxopentanoate + tRNA(Glu) + NADP+ (R04109, EC 1.2.1.70). Catalysed by glutamyl-tRNA reductase: MSTHT_2091.
3. (S)-4-Amino-5-oxopentanoate <=> 5-Aminolevulinate. 5-Aminolevulinate <=> (S)-4-Amino-5-oxopentanoate (R02272, EC 5.4.3.8). Catalysed by glutamate-1-semialdehyde 2,1-aminomutase: MSTHT_2093.
4. 5-Aminolevulinate <=> Porphobilinogen. 2 5-Aminolevulinate <=> Porphobilinogen + 2 H2O (R00036, EC 4.2.1.24). Catalysed by porphobilinogen synthase: MSTHT_2092.
5. Porphobilinogen <=> Hydroxymethylbilane. 4 Porphobilinogen + H2O <=> Hydroxymethylbilane + 4 Ammonia (R00084, EC 2.5.1.61). Catalysed by hydroxymethylbilane synthase: MSTHT_2094.
6. Hydroxymethylbilane <=> Uroporphyrinogen III. Hydroxymethylbilane <=> Uroporphyrinogen III + H2O (R03165, EC 4.2.1.75). Catalysed by uroporphyrinogen-III synthase: MSTHT_2535.
7. Uroporphyrinogen III <=> Coproporphyrinogen III. Uroporphyrinogen III <=> Coproporphyrinogen III + 4 CO2 (R03197, EC 4.1.1.37). Catalysed by uroporphyrinogen decarboxylase: MSTHT_1264.
8. Coproporphyrinogen III <=> Protoporphyrinogen IX. Reaction R03220 or R06895. No gene is listed for this step.
9. Protoporphyrinogen IX <=> Protoporphyrin. Reaction R03222 or R09489 or R12605. No gene is listed for this step.
10. Protoporphyrin <=> Heme. Reaction R00310. No gene is listed for this step.

Cobalamin biosynthesis, aerobic, uroporphyrinogen III => precorrin 2 => cobyrinate a,c-diamide (module M00925, partly present):
1. Uroporphyrinogen III <=> Precorrin 2. Reaction R03194 (MSTHT_2536), as in step 1 of module M00924.
2. Precorrin 2 <=> Precorrin 3A. S-Adenosyl-L-methionine + Precorrin 2 <=> S-Adenosyl-L-homocysteine + Precorrin 3A + H+ (R03948, EC 2.1.1.130). Catalysed by precorrin-2/cobalt-factor-2 C20-methyltransferase: MSTHT_1585.
3. Precorrin 3A <=> Precorrin 3B. Reaction R05217. No gene is listed for this step.
4. Precorrin 3B <=> Precorrin 4. S-Adenosyl-L-methionine + Precorrin 3B <=> S-Adenosyl-L-homocysteine + Precorrin 4 (R05180, EC 2.1.1.131). Catalysed by precorrin-3B C17-methyltransferase / cobalt-factor III methyltransferase: MSTHT_1581.
5. Precorrin 4 <=> Precorrin 5. S-Adenosyl-L-methionine + Precorrin 4 <=> S-Adenosyl-L-homocysteine + Precorrin 5 (R05181, EC 2.1.1.133). Catalysed by precorrin-4/cobalt-precorrin-4 C11-methyltransferase: MSTHT_1584.
6. Precorrin 5 <=> Precorrin 6X. Reaction R05219. No gene is listed for this step.
7. Precorrin 6X <=> Precorrin 6Y. Reaction R05150. No gene is listed for this step.
8. Precorrin 6Y <=> Precorrin 8X. Reaction R05149. No gene is listed for this step.
9. Precorrin 8X <=> Hydrogenobyrinate (R05177, EC 5.4.99.61). Catalysed by precorrin-8X/cobalt-precorrin-8 methylmutase: MSTHT_1580.
10. Hydrogenobyrinate <=> Hydrogenobyrinate a,c diamide. Hydrogenobyrinate + 2 L-Glutamine + 2 ATP + 2 H2O <=> Hydrogenobyrinate a,c diamide + 2 Orthophosphate + 2 L-Glutamate + 2 ADP (R05224, EC 6.3.5.9). Catalysed by cobyrinic acid a,c-diamide synthase: MSTHT_1892.
11. Hydrogenobyrinate a,c diamide <=> Cob(II)yrinate a,c diamide. Hydrogenobyrinate a,c diamide + Cobalt ion + ATP + H2O <=> Cob(II)yrinate a,c diamide + Orthophosphate + ADP + H+ (R05227, EC 6.6.1.2). Catalysed by cobaltochelatase CobN: MSTHT_1253, MSTHT_2161.

NAD biosynthesis, aspartate => quinolinate => NAD (module M00115, partly present):
1. L-Aspartate <=> Iminoaspartate. L-Aspartate + NAD+ <=> Iminoaspartate + NADH + H+ (R07410, EC 1.4.1.21). Catalysed by aspartate dehydrogenase: MSTHT_1334. Alternatively: L-Aspartate + NADP+ <=> Iminoaspartate + NADPH + H+ (R07407, EC 1.4.1.21). Catalysed by aspartate dehydrogenase: MSTHT_1334.
2. Iminoaspartate <=> Quinolinate. Quinolinate + 2 H2O + Orthophosphate <=> Iminoaspartate + Glycerone phosphate (R04292, EC 2.5.1.72). Catalysed by quinolinate synthase: MSTHT_0343, MSTHT_1333.
3. Quinolinate <=> Nicotinate D-ribonucleotide. Nicotinate D-ribonucleotide + Diphosphate + CO2 <=> Quinolinate + 5-Phospho-alpha-D-ribose 1-diphosphate (R03348, EC 2.4.2.19). Catalysed by nicotinate-nucleotide pyrophosphorylase (carboxylating): MSTHT_1335.
4. Nicotinate D-ribonucleotide <=> Deamino-NAD+. ATP + Nicotinate D-ribonucleotide <=> Diphosphate + Deamino-NAD+ (R03005, EC 2.7.7.1). Catalysed by nicotinamide-nucleotide adenylyltransferase: MSTHT_2390.
5. Deamino-NAD+ <=> NAD+. ATP + Deamino-NAD+ + Ammonia <=> AMP + Diphosphate + NAD+ (R00189, EC 6.3.1.5). Catalysed by NAD+ synthase: MSTHT_1078, MSTHT_1196, MSTHT_2403.

Methionine biosynthesis, aspartate => homoserine => methionine (module M00017, partly present):
1. L-Aspartate <=> 4-Phospho-L-aspartate. Reaction R00480 (MSTHT_1912), as in step 1 of module M00527.
2. 4-Phospho-L-aspartate <=> L-Aspartate 4-semialdehyde. Reaction R02291 (MSTHT_2150), as in step 2 of module M00527.
3. L-Aspartate 4-semialdehyde <=> L-Homoserine. L-Homoserine + NAD+ <=> L-Aspartate 4-semialdehyde + NADH + H+ (R01773, EC 1.1.1.3). Catalysed by homoserine dehydrogenase: MSTHT_0951. Alternatively: L-Homoserine + NADP+ <=> L-Aspartate 4-semialdehyde + NADPH + H+ (R01775, EC 1.1.1.3). Catalysed by homoserine dehydrogenase: MSTHT_0951.
4. L-Homoserine <=> O-Succinyl-L-homoserine. Succinyl-CoA + L-Homoserine <=> CoA + O-Succinyl-L-homoserine (R01777, EC 2.3.1.46). Catalysed by homoserine O-acetyltransferase/O-succinyltransferase: MSTHT_0345.
5. O-Succinyl-L-homoserine <=> L-Cystathionine. Reaction R03260. No gene is listed for this step.
6. From the product of step 3: L-Homoserine <=> O-Phospho-L-homoserine. Reaction R01771. No gene is listed for this step.
7. O-Phospho-L-homoserine <=> L-Cystathionine. Reaction R13363. No gene is listed for this step.
8. L-Cystathionine <=> L-Homocysteine. Reaction R01286. No gene is listed for this step.
9. L-Homocysteine <=> L-Methionine. 5-Methyltetrahydropteroyltri-L-glutamate + L-Homocysteine <=> Tetrahydropteroyltri-L-glutamate + L-Methionine (R04405, EC 2.1.1.14). Catalysed by 5-methyltetrahydropteroyltriglutamate--homocysteine methyltransferase: MSTHT_0423, MSTHT_1853, MSTHT_1854.

Pyrimidine deoxyribonucleotide biosynthesis, UDP => dTTP (module M00938, partly present):
1. UDP <=> dUDP. Reaction R02018 (MSTHT_0516), as in step 7 of module M00053.
2. dUDP <=> dUTP. Reaction R02331 (MSTHT_0877), as in step 8 of module M00053.
3. dUTP <=> dUMP. dUTP + H2O <=> dUMP + Diphosphate (R02100, EC 3.6.1.23). Catalysed by dUTP diphosphatase: MSTHT_2144.
4. dUMP <=> dTMP. dUMP + 5,10-Methylenetetrahydrofolate <=> Dihydrofolate + dTMP (R02101, EC 2.1.1.45). Catalysed by thymidylate synthase: MSTHT_1647.
5. dTMP <=> dTDP. ATP + dTMP <=> ADP + dTDP (R02094, EC 2.7.4.9). Catalysed by dTMP kinase: MSTHT_1720.
6. dTDP <=> dTTP. ATP + dTDP <=> ADP + dTTP (R02093, EC 2.7.4.6). Catalysed by nucleoside-diphosphate kinase: MSTHT_0877.

Coenzyme A biosynthesis, archaea, 2-oxoisovalerate => 4-phosphopantoate => CoA (module M00914, partly present):
1. 3-Methyl-2-oxobutanoic acid <=> 2-Dehydropantoate. Reaction R01226. No gene is listed for this step.
2. 2-Dehydropantoate <=> (R)-Pantoate. Reaction R02472. No gene is listed for this step.
3. (R)-Pantoate <=> (R)-4-Phosphopantoate. ATP + (R)-Pantoate <=> ADP + (R)-4-Phosphopantoate (R09378, EC 2.7.1.169). Catalysed by pantoate kinase: MSTHT_0988.
4. (R)-4-Phosphopantoate <=> D-4'-Phosphopantothenate. ATP + (R)-4-Phosphopantoate + beta-Alanine <=> AMP + Diphosphate + D-4'-Phosphopantothenate (R09379, EC 6.3.2.36). Catalysed by 4-phosphopantoate---beta-alanine ligase: MSTHT_0989.
5. D-4'-Phosphopantothenate <=> (R)-4'-Phosphopantothenoyl-L-cysteine. CTP + D-4'-Phosphopantothenate + L-Cysteine <=> CMP + Diphosphate + (R)-4'-Phosphopantothenoyl-L-cysteine (R04231, EC 6.3.2.5). Catalysed by phosphopantothenoylcysteine decarboxylase / phosphopantothenate---cysteine ligase: MSTHT_0987.
6. (R)-4'-Phosphopantothenoyl-L-cysteine <=> Pantetheine 4'-phosphate. (R)-4'-Phosphopantothenoyl-L-cysteine <=> Pantetheine 4'-phosphate + CO2 (R03269, EC 4.1.1.36). Catalysed by phosphopantothenoylcysteine decarboxylase / phosphopantothenate---cysteine ligase: MSTHT_0987.
7. Pantetheine 4'-phosphate <=> Dephospho-CoA. ATP + Pantetheine 4'-phosphate <=> Diphosphate + Dephospho-CoA (R03035, EC 2.7.7.3). Catalysed by pantetheine-phosphate adenylyltransferase: MSTHT_1070.
8. Dephospho-CoA <=> CoA. GTP + Dephospho-CoA <=> GDP + CoA (R12608, EC 2.7.1.237). Catalysed by GTP-dependent dephospho-CoA kinase: MSTHT_2418.

Shikimate pathway, phosphoenolpyruvate + erythrose-4P => chorismate (module M00022, partly present):
1. Phosphoenolpyruvate + D-Erythrose 4-phosphate <=> 2-Dehydro-3-deoxy-D-arabino-heptonate 7-phosphate. Reaction R01826. No gene is listed for this step.
2. 2-Dehydro-3-deoxy-D-arabino-heptonate 7-phosphate <=> 3-Dehydroquinate. Reaction R03083. No gene is listed for this step.
3. 3-Dehydroquinate <=> 3-Dehydroshikimate. 3-Dehydroquinate <=> 3-Dehydroshikimate + H2O (R03084, EC 4.2.1.10). Catalysed by 3-dehydroquinate dehydratase I: MSTHT_1782.
4. 3-Dehydroshikimate <=> Shikimate. Shikimate + NADP+ <=> 3-Dehydroshikimate + NADPH + H+ (R02413, EC 1.1.1.25). Catalysed by shikimate dehydrogenase: MSTHT_1783.
5. Shikimate <=> Shikimate 3-phosphate. ATP + Shikimate <=> ADP + Shikimate 3-phosphate (R02412, EC 2.7.1.71). Catalysed by shikimate kinase: MSTHT_0678, MSTHT_0842.
6. Shikimate 3-phosphate <=> 5-O-(1-Carboxyvinyl)-3-phosphoshikimate. Phosphoenolpyruvate + Shikimate 3-phosphate <=> Orthophosphate + 5-O-(1-Carboxyvinyl)-3-phosphoshikimate (R03460, EC 2.5.1.19). Catalysed by 3-phosphoshikimate 1-carboxyvinyltransferase: MSTHT_1646.
7. 5-O-(1-Carboxyvinyl)-3-phosphoshikimate <=> Chorismate. 5-O-(1-Carboxyvinyl)-3-phosphoshikimate <=> Chorismate + Orthophosphate (R01714, EC 4.2.3.5). Catalysed by chorismate synthase: MSTHT_2084.

Riboflavin biosynthesis, fungi, GTP => riboflavin/FMN/FAD (module M00911, partly present):
1. GTP <=> 2,5-Diamino-6-(5-phospho-D-ribosylamino)pyrimidin-4(3H)-one. Reaction R00425. No gene is listed for this step.
2. 2,5-Diamino-6-(5-phospho-D-ribosylamino)pyrimidin-4(3H)-one => 2,5-Diamino-6-(5-phospho-D-ribitylamino)pyrimidin-4(3H)-one. 2,5-Diamino-6-(5-phospho-D-ribosylamino)pyrimidin-4(3H)-one + NADH + H+ <=> 2,5-Diamino-6-(5-phospho-D-ribitylamino)pyrimidin-4(3H)-one + NAD+ (R09375, EC 1.1.1.302). Catalysed by 2,5-diamino-6-(ribosylamino)-4(3H)-pyrimidinone 5'-phosphate reductase: MSTHT_1446, MSTHT_1760. Alternatively: 2,5-Diamino-6-(5-phospho-D-ribosylamino)pyrimidin-4(3H)-one + NADPH + H+ <=> 2,5-Diamino-6-(5-phospho-D-ribitylamino)pyrimidin-4(3H)-one + NADP+ (R09376, EC 1.1.1.302). Catalysed by 2,5-diamino-6-(ribosylamino)-4(3H)-pyrimidinone 5'-phosphate reductase: MSTHT_1446, MSTHT_1760.
3. 2,5-Diamino-6-(5-phospho-D-ribitylamino)pyrimidin-4(3H)-one <=> 5-Amino-6-(5'-phospho-D-ribitylamino)uracil. Reaction R09377. No gene is listed for this step.
4. 5-Amino-6-(5'-phospho-D-ribitylamino)uracil <=> 5-Amino-6-(1-D-ribitylamino)uracil. Reaction R07280. No gene is listed for this step.
5. New starting compound: D-Ribulose 5-phosphate <=> L-3,4-Dihydroxybutan-2-one 4-phosphate. D-Ribulose 5-phosphate <=> L-3,4-Dihydroxybutan-2-one 4-phosphate + Formate (R07281, EC 4.1.99.12). Catalysed by 3,4-dihydroxy 2-butanone 4-phosphate synthase: MSTHT_2082.
6. 5-Amino-6-(1-D-ribitylamino)uracil + L-3,4-Dihydroxybutan-2-one 4-phosphate <=> 6,7-Dimethyl-8-(D-ribityl)lumazine. 5-Amino-6-(1-D-ribitylamino)uracil + L-3,4-Dihydroxybutan-2-one 4-phosphate <=> 6,7-Dimethyl-8-(D-ribityl)lumazine + 2 H2O + Orthophosphate (R04457, EC 2.5.1.78). Catalysed by 6,7-dimethyl-8-ribityllumazine synthase: MSTHT_0026.
7. 6,7-Dimethyl-8-(D-ribityl)lumazine <=> Riboflavin. 2 6,7-Dimethyl-8-(D-ribityl)lumazine <=> Riboflavin + 5-Amino-6-(1-D-ribitylamino)uracil (R00066, EC 2.5.1.9). Catalysed by riboflavin synthase: MSTHT_0025.
8. Riboflavin <=> FMN. Reaction R00549. No gene is listed for this step.
9. FMN <=> FAD. ATP + FMN <=> Diphosphate + FAD (R00161, EC 2.7.7.2). Catalysed by FAD synthetase: MSTHT_0028.

Phenylalanine biosynthesis, chorismate => phenylpyruvate => phenylalanine (module M00024, partly present):
1. Chorismate <=> Prephenate (R01715, EC 5.4.99.5). Catalysed by chorismate mutase: MSTHT_0843.
2. Prephenate <=> Phenylpyruvate. Prephenate <=> Phenylpyruvate + H2O + CO2 (R01373, EC 4.2.1.51). Catalysed by prephenate dehydratase: MSTHT_2504.
3. Phenylpyruvate <=> L-Phenylalanine. L-Phenylalanine + 2-Oxoglutarate <=> Phenylpyruvate + L-Glutamate (R00694, EC 2.6.1.1, 2.6.1.9). Catalysed by aspartate aminotransferase: MSTHT_0027, MSTHT_0837; histidinol-phosphate aminotransferase: MSTHT_1902.

Tyrosine biosynthesis, chorismate => HPP => tyrosine (module M00025, partly present):
1. Chorismate <=> Prephenate. Reaction R01715 (MSTHT_0843), as in step 1 of module M00024.
2. Prephenate <=> 3-(4-Hydroxyphenyl)pyruvate. Prephenate + NAD+ <=> 3-(4-Hydroxyphenyl)pyruvate + CO2 + NADH + H+ (R01728, EC 1.3.1.12). Catalysed by prephenate dehydrogenase: MSTHT_1784.
3. 3-(4-Hydroxyphenyl)pyruvate <=> L-Tyrosine. L-Tyrosine + 2-Oxoglutarate <=> 3-(4-Hydroxyphenyl)pyruvate + L-Glutamate (R00734, EC 2.6.1.1, 2.6.1.9). Catalysed by aspartate aminotransferase: MSTHT_0027, MSTHT_0837; histidinol-phosphate aminotransferase: MSTHT_1902.

GABA (gamma-Aminobutyrate) shunt (module M00027, partly present):
1. L-Glutamate <=> 4-Aminobutanoate. Reaction R00261. No gene is listed for this step.
2. 4-Aminobutanoate <=> Succinate semialdehyde. 4-Aminobutanoate + 2-Oxoglutarate <=> Succinate semialdehyde + L-Glutamate (R01648, EC 2.6.1.19). Catalysed by 4-aminobutyrate aminotransferase: MSTHT_0382.
3. Succinate semialdehyde <=> Succinate. Succinate semialdehyde + NAD+ + H2O <=> Succinate + NADH + H+ (R00713, EC 1.2.1.16). Catalysed by succinate-semialdehyde dehydrogenase / glutarate-semialdehyde dehydrogenase: MSTHT_0860, MSTHT_2255, MSTHT_2517. Alternatively: Succinate semialdehyde + NADP+ + H2O <=> Succinate + NADPH + H+ (R00714, EC 1.2.1.16, 1.2.1.79). Catalysed by succinate-semialdehyde dehydrogenase / glutarate-semialdehyde dehydrogenase: MSTHT_0860, MSTHT_2255, MSTHT_2517.

Guanine ribonucleotide biosynthesis, IMP => GDP,GTP (module M00050, partly present):
1. IMP <=> Xanthosine 5'-phosphate. Reaction R01130. No gene is listed for this step.
2. Xanthosine 5'-phosphate <=> GMP. ATP + Xanthosine 5'-phosphate + Ammonia <=> AMP + Diphosphate + GMP (R01230, EC 6.3.5.2). Catalysed by GMP synthase (glutamine-hydrolysing): MSTHT_1662, MSTHT_1779. Alternatively: ATP + Xanthosine 5'-phosphate + L-Glutamine + H2O <=> AMP + Diphosphate + GMP + L-Glutamate (R01231, EC 6.3.5.2). Catalysed by GMP synthase (glutamine-hydrolysing): MSTHT_1662, MSTHT_1779.
3. GMP <=> GDP. Reaction R00332. No gene is listed for this step.
4. GDP <=> GTP. ATP + GDP <=> ADP + GTP (R00330, EC 2.7.4.6). Catalysed by nucleoside-diphosphate kinase: MSTHT_0877.

C1-unit interconversion, prokaryotes (module M00140, partly present):
1. Tetrahydrofolate <=> 5,10-Methylenetetrahydrofolate. 5,10-Methylenetetrahydrofolate + Glycine + H2O <=> Tetrahydrofolate + L-Serine (R00945, EC 2.1.2.1). Catalysed by glycine hydroxymethyltransferase: MSTHT_1082.
2. 5,10-Methylenetetrahydrofolate <=> 5,10-Methenyltetrahydrofolate. 5,10-Methylenetetrahydrofolate + NADP+ <=> 5,10-Methenyltetrahydrofolate + NADPH (R01220, EC 1.5.1.5). Catalysed by methylenetetrahydrofolate dehydrogenase (NADP+) / methenyltetrahydrofolate cyclohydrolase: MSTHT_1083.
3. 5,10-Methenyltetrahydrofolate <=> 10-Formyltetrahydrofolate. 5,10-Methenyltetrahydrofolate + H2O <=> 10-Formyltetrahydrofolate + H+ (R01655, EC 3.5.4.9). Catalysed by methylenetetrahydrofolate dehydrogenase (NADP+) / methenyltetrahydrofolate cyclohydrolase: MSTHT_1083.
4. 10-Formyltetrahydrofolate <=> Tetrahydrofolate. Reaction R00943. No gene is listed for this step.

UDP-GalNAc biosynthesis, Fru-6P => UDP-GalNAc (module M01002, partly present):
1. D-Fructose 6-phosphate <=> D-Glucosamine 6-phosphate. Reaction R00768 (MSTHT_2544), as in step 1 of module M00909.
2. D-Glucosamine 6-phosphate <=> D-Galactosamine 6-phosphate. Reaction R12220. No gene is listed for this step.
3. D-Galactosamine 6-phosphate <=> alpha-D-Galactosamine 1-phosphate. Reaction R12221. No gene is listed for this step.
4. alpha-D-Galactosamine 1-phosphate <=> N-Acetyl-alpha-D-galactosamine 1-phosphate. Acetyl-CoA + alpha-D-Galactosamine 1-phosphate <=> CoA + N-Acetyl-alpha-D-galactosamine 1-phosphate (R12242, EC 2.3.1.276). Catalysed by UDP-N-acetylglucosamine diphosphorylase / glucose-1-phosphate thymidylyltransferase / UDP-N-acetylgalactosamine diphosphorylase / glucosamine-1-phosphate N-acetyltransferase / galactosamine-1-phosphate N-acetyltransferase: MSTHT_2542.
5. N-Acetyl-alpha-D-galactosamine 1-phosphate <=> UDP-N-acetyl-D-galactosamine. UTP + N-Acetyl-alpha-D-galactosamine 1-phosphate <=> Diphosphate + UDP-N-acetyl-D-galactosamine (R10183, EC 2.7.7.83). Catalysed by UDP-N-acetylglucosamine diphosphorylase / glucose-1-phosphate thymidylyltransferase / UDP-N-acetylgalactosamine diphosphorylase / glucosamine-1-phosphate N-acetyltransferase / galactosamine-1-phosphate N-acetyltransferase: MSTHT_2542.

Serine biosynthesis, glycerate-3P => serine (module M00020, partly present):
1. 3-Phospho-D-glycerate <=> 3-Phosphonooxypyruvate. 3-Phospho-D-glycerate + NAD+ <=> 3-Phosphonooxypyruvate + NADH + H+ (R01513, EC 1.1.1.95). Catalysed by D-3-phosphoglycerate dehydrogenase / 2-oxoglutarate reductase: MSTHT_2107.
2. 3-Phosphonooxypyruvate <=> O-Phospho-L-serine. Reaction R04173. No gene is listed for this step.
3. O-Phospho-L-serine <=> L-Serine. O-Phospho-L-serine + H2O <=> L-Serine + Orthophosphate (R00582, EC 3.1.3.3). Catalysed by phosphoserine phosphatase: MSTHT_1724.

Polyamine biosynthesis, arginine => agmatine => putrescine => spermidine (module M00133, partly present):
1. L-Arginine <=> Agmatine. L-Arginine <=> Agmatine + CO2 (R00566, EC 4.1.1.19). Catalysed by arginine decarboxylase: MSTHT_0276.
2. Agmatine <=> Putrescine. Agmatine + H2O <=> Putrescine + Urea (R01157, EC 3.5.3.11). Catalysed by agmatinase: MSTHT_1535.
3. New starting compound: S-Adenosyl-L-methionine <=> S-Adenosylmethioninamine. Reaction R00178. No gene is listed for this step.
4. S-Adenosylmethioninamine + Putrescine <=> Spermidine. Reaction R01920. No gene is listed for this step.

UDP-Glc biosynthesis, Glc => UDP-Glc (module M00549, partly present):
1. alpha-D-Glucose <=> alpha-D-Glucose 6-phosphate. Reaction R01786 or R02189. No gene is listed for this step.
2. alpha-D-Glucose 6-phosphate <=> D-Glucose 1-phosphate. D-Glucose 1-phosphate <=> alpha-D-Glucose 6-phosphate (R00959, EC 5.4.2.2). Catalysed by phosphomannomutase / phosphoglucomutase: MSTHT_2044.
3. D-Glucose 1-phosphate <=> UDP-glucose. UTP + D-Glucose 1-phosphate <=> Diphosphate + UDP-glucose (R00289, EC 2.7.7.9). Catalysed by UTP--glucose-1-phosphate uridylyltransferase: MSTHT_1699.

Galactose degradation, Leloir pathway, galactose => alpha-D-glucose-1P (module M00632, partly present):
1. D-Galactose <=> alpha-D-Galactose. Reaction R10619. No gene is listed for this step.
